Inorganic Ion Transport and Metabolism in an organism or community that the file does not name
Subsystem of SRR9274611.asm1 (Gibbons-Lab/2021_microbiome_course_data), a genome-scale metabolic model of an organism or community that the file does not name. It holds 53 reactions and 53 genes.
The model file names no subsystems; reactions are grouped by the subsystem or pathway that their identifiers have in BiGG, VMH, KEGG or MetaCyc, so a group may be only a fragment of its pathway.

reaction | equation | compartment | EC | gene rule | PMID
CAt6pp: Calcium / sodium antiporter (1:1) | Calcium [cytosol] + Sodium [periplasm] ⇌ Calcium [periplasm] + Sodium [cytosol] | several | - | k141_280_33 | -
CLt3_2pp: Chloride transport out via proton antiport (2:1) (periplasm) | 2 Chloride [cytosol] + H+ [periplasm] → 2 Chloride [periplasm] + H+ [cytosol] | several | - | k141_246_40 or k141_64_91 | -
CU2abcpp: Copper (Cu+2) ABC transporter (periplasm) | ATP [cytosol] + Copper [cytosol] + H2O [cytosol] → ADP [cytosol] + Copper [periplasm] + H+ [cytosol] + Phosphate [cytosol] | several | 3.6.3.4 | k141_101_147 or k141_175_112 | -
DHBSZ3FEtonex: 23dhbsz3  Fe III import | 2-3-dihydroxybenzoylserine trimer-Fe-III [extracellular space] + H+ [periplasm] → 2-3-dihydroxybenzoylserine trimer-Fe-III [periplasm] + H+ [cytosol] | several | - | k141_285_107 | -
DHBSZ3FEabcpp: 23dhbsz3 Fe III transport via ABC system periplasm | ATP [cytosol] + 2-3-dihydroxybenzoylserine trimer-Fe-III [periplasm] + H2O [cytosol] → ADP [cytosol] + 2-3-dihydroxybenzoylserine trimer-Fe-III [cytosol] + H+ [cytosol] + Phosphate [cytosol] | several | - | k141_307_57 and k141_60_38 | -
FEDHBZS3R1: Fe3dhbzs3 Fe III reduction and offloading | FADH2 + 2 2-3-dihydroxybenzoylserine trimer-Fe-III → 2 2-3-dihydroxybenzoylserine trimer + FAD + 2 Fe2+ + 4 H+ | cytosol | - | - | -
DHBZS3H: 23DHBS polymer hydrolase | 2-3-dihydroxybenzoylserine trimer + H2O → 2-3-dihydroxybenzoylserine dimer + 2,3-dihydroxybenzoylserine + H+ | cytosol | - | - | -
DHBZS2H: 23DHBS polymer hydrolase | 2-3-dihydroxybenzoylserine dimer + H2O → 2 2,3-dihydroxybenzoylserine + H+ | cytosol | - | - | -
FE2abcpp: Iron (II) transport via ABC system (periplasm) | ATP [cytosol] + Fe2+ [periplasm] + H2O [cytosol] → ADP [cytosol] + Fe2+ [cytosol] + H+ [cytosol] + Phosphate [cytosol] | several | - | k141_141_10 or k141_190_47 | -
FE2t2pp: Iron (II) transport in via proton symport (periplasm) | Fe2+ [periplasm] + H+ [periplasm] → Fe2+ [cytosol] + H+ [cytosol] | several | - | k141_257_17 | -
FE3DCITabcpp: Iron transport from ferric-dicitrate via ABC system (periplasm) | ATP [cytosol] + Fe(III)dicitrate [periplasm] + H2O [cytosol] → ADP [cytosol] + 2 Citrate [cytosol] + Iron (Fe3+) [cytosol] + H+ [cytosol] + Phosphate [cytosol] | several | - | k141_175_84 or (k141_175_85 and k141_60_38) or (k141_307_57 and k141_60_38) or (k141_307_57 and k141_66_38) | -
FE3abcpp: Iron (III) transport via ABC system (periplasm to cytoplasm) | ATP [cytosol] + Iron (Fe3+) [periplasm] + H2O [cytosol] → ADP [cytosol] + Iron (Fe3+) [cytosol] + H+ [cytosol] + Phosphate [cytosol] | several | 3.6.3.30 | k141_65_38 or k141_66_38 or (k141_276_45 and k141_66_38) | -
FEENTERabcpp: Fe-enterobactin transport via ABC system (periplasm) | ATP [cytosol] + Fe-enterobactin [periplasm] + H2O [cytosol] → ADP [cytosol] + Fe-enterobactin [cytosol] + H+ [cytosol] + Phosphate [cytosol] | several | 3.6.3.34 | (k141_307_57 and k141_307_58) or (k141_307_57 and k141_60_38) | -
FEENTERR1: Fe-enterobactin reduction (Fe(III)-unloading) | FADH2 + 2 Fe-enterobactin → 2 Enterochelin + FAD + 2 Fe2+ + 2 H+ | cytosol | - | - | -
FEENTERtex: Enterochelin transport (secretion periplasm) | Enterochelin [periplasm] + H+ [periplasm] → Enterochelin [extracellular space] + H+ [cytosol] | several | - | - | -
HG2abcpp: Mercury (Hg+2) ABC transporter (periplasm) | ATP [cytosol] + H2O [cytosol] + Mercury charged 2 [cytosol] → ADP [cytosol] + H+ [cytosol] + Mercury charged 2 [periplasm] + Phosphate [cytosol] | several | - | k141_175_112 | -
MG2tpp: Magnesium (+2) transport in via diffusion | Magnesium [periplasm] → Magnesium [cytosol] | several | - | k141_59_41 or k141_64_131 | -
MG2uabcpp: Magnesium (Mg+2) ABC transporter (ubtake, periplasm) | ATP [cytosol] + H2O [cytosol] + Magnesium [periplasm] → ADP [cytosol] + H+ [cytosol] + Magnesium [cytosol] + Phosphate [cytosol] | several | 3.6.3.2 | k141_175_142 or k141_65_127 or (k141_263_38 and k141_59_41) | -
MNabc_1: Manganese Mn2 transport via ABC system periplasm | ATP [cytosol] + H2O [cytosol] + Manganese [periplasm] → ADP [cytosol] + H+ [cytosol] + Manganese [cytosol] + Phosphate [cytosol] | several | 3.6.3.35 | k141_114_79 or k141_141_10 or k141_18_459 or k141_261_55 | -
MOBDabcpp: Molybdate transport via ABC system (periplasm) | ATP [cytosol] + H2O [cytosol] + Molybdate [periplasm] → ADP [cytosol] + H+ [cytosol] + Molybdate [cytosol] + Phosphate [cytosol] | several | 3.6.3.29 | k141_176_31 or k141_182_54 or k141_221_7 or k141_276_45 or (k141_176_31 and k141_221_7) | -
NAt3_2pp: Sodium proton antiporter (H:NA is 2) (periplasm) | 2 H+ [periplasm] + Sodium [cytosol] → 2 H+ [cytosol] + Sodium [periplasm] | several | - | k141_257_24 | -
NAt3pp: Sodium transport out via proton antiport (cytoplasm to periplasm) | H+ [periplasm] + Sodium [cytosol] → H+ [cytosol] + Sodium [periplasm] | several | - | k141_18_64 or k141_25_134 or k141_62_24 or k141_64_32 | -
NH4tpp: Ammonia reversible transport (periplasm) | Ammonium [periplasm] ⇌ Ammonium [cytosol] | several | - | k141_285_57 (can also be spontaneous) | -
NO2t2rpp: Nitrite transport in via proton symport, reversible (periplasm) | H+ [periplasm] + Nitrite [periplasm] → H+ [cytosol] + Nitrite [cytosol] | several | - | k141_307_106 | -
O2tpp: O2 transport via diffusion (periplasm) | O2 [periplasm] ⇌ O2 [cytosol] | several | - | none (spontaneous) | -
PIt2rpp: Phosphate reversible transport via symport (periplasm) | H+ [periplasm] + Phosphate [periplasm] → H+ [cytosol] + Phosphate [cytosol] | several | - | k141_64_78 | -
PItpp: Phosphate export via facillated diffusion (periplasm) | Phosphate [cytosol] → Phosphate [periplasm] | several | - | k141_175_129 | -
PIuabcpp: Phosphate transport via ABC system (uptake, periplasm) | ATP [cytosol] + H2O [cytosol] + Phosphate [periplasm] → ADP [cytosol] + H+ [cytosol] + 2 Phosphate [cytosol] | several | 3.6.3.27 | k141_176_30 and k141_176_31 and k141_176_32 | -
SALCHS4FEabcpp: Salmochelin S4 Fe III transport via ABC system periplasm | ATP [cytosol] + H2O [cytosol] + Salmochelin-S4-Fe-III [periplasm] → ADP [cytosol] + H+ [cytosol] + Phosphate [cytosol] + Salmochelin-S4-Fe-III [cytosol] | several | - | (k141_307_57 and k141_307_58) or (k141_307_57 and k141_60_38) | -
SALCHS4FER1: Salmochelin S4 Fe III reduction Fe III unloading | FADH2 + 2 Salmochelin-S4-Fe-III → FAD + 2 Fe2+ + 4 H+ + 2 Salmochelin-S4 | cytosol | - | - | -
SALCHS4tex: Salmochelin S4 transport secretion periplasm | H+ [periplasm] + Salmochelin-S4 [periplasm] → H+ [cytosol] + Salmochelin-S4 [extracellular space] | several | - | - | -
SELTt: Selenite transport via diffusion, cytosol | Selenite [extracellular space] ⇌ Selenite [cytosol] | several | - | - | -
SELabcpp: Selenatenate transport via ABC system (periplasm) | ATP [cytosol] + H2O [cytosol] + Selenate [periplasm] → ADP [cytosol] + H+ [cytosol] + Phosphate [cytosol] + Selenate [cytosol] | several | - | k141_182_54 or k141_276_45 or k141_66_38 | -
SELt | Selenate [extracellular space] ⇌ Selenate [cytosol] | several | - | - | -
SELtpp: Selenate transport via proton symport (periplasm) | 2 H+ [periplasm] + Selenate [periplasm] → 2 H+ [cytosol] + Selenate [cytosol] | several | - | k141_276_45 | -
SLNTabcpp: Selenite ABC transporter (periplasm) | ATP [cytosol] + H2O [cytosol] + Selenite [periplasm] → ADP [cytosol] + H+ [cytosol] + Phosphate [cytosol] + Selenite [cytosol] | several | - | k141_276_45 | -
SLNTtpp: Selenite transport via proton symport (periplasm) | H+ [periplasm] + Selenite [periplasm] → H+ [cytosol] + Selenite [cytosol] | several | - | k141_276_45 | -
SO4t2pp: Sulfate transport in via proton symport (periplasm to cytoplasm) | H+ [periplasm] + Sulfate [periplasm] → H+ [cytosol] + Sulfate [cytosol] | several | - | k141_58_45 | -
SULabcpp: Sulfate transport via ABC system (periplasm) | ATP [cytosol] + H2O [cytosol] + Sulfate [periplasm] → ADP [cytosol] + H+ [cytosol] + Phosphate [cytosol] + Sulfate [cytosol] | several | 3.6.3.25 | k141_15_9 or k141_176_31 or k141_182_54 or k141_221_7 or k141_276_45 or (k141_176_31 and k141_221_7) | -
TSULabcpp: Thiosulfate transport via ABC system (periplasm) | ATP [cytosol] + H2O [cytosol] + Thiosulfate [periplasm] → ADP [cytosol] + H+ [cytosol] + Phosphate [cytosol] + Thiosulfate [cytosol] | several | 3.6.3.25 | k141_182_54 or k141_276_45 | -
CD2abcpp: Cadmium (Cd+2) ABC transporter (periplasm) | ATP [cytosol] + Cadmium [cytosol] + H2O [cytosol] → ADP [cytosol] + Cadmium [periplasm] + H+ [cytosol] + Phosphate [cytosol] | several | 3.6.3.3, 3.6.3.46 | k141_175_112 | -
CD2tpp: Cadmium (+2) transport in via permease (no H+) | Cadmium [periplasm] → Cadmium [cytosol] | several | - | - | -
COBALT2abcpp: Cobalt (Co+2) ABC transporter (periplasm) | ATP [cytosol] + Co2+ [cytosol] + H2O [cytosol] → ADP [cytosol] + Co2+ [periplasm] + H+ [cytosol] + Phosphate [cytosol] | several | - | k141_175_112 or k141_66_38 | -
COBALT2tpp: Cobalt transport in via permease (no H+) | Co2+ [periplasm] → Co2+ [cytosol] | several | - | k141_64_131 | -
Cobalt2abcppI: Cobalt II transport via ABC system periplasm I | ATP [cytosol] + Co2+ [periplasm] + H2O [cytosol] → ADP [cytosol] + Co2+ [cytosol] + H+ [cytosol] + Phosphate [cytosol] | several | - | k141_18_73 or k141_66_38 | -
Kabcpp: Potassium ABC transporter (periplasm) | ATP [cytosol] + H2O [cytosol] + Potassium [periplasm] → ADP [cytosol] + H+ [cytosol] + Potassium [cytosol] + Phosphate [cytosol] | several | 3.6.3.10, 3.6.3.12 | (k141_38_1 and k141_38_2) or (k141_38_1 and k141_38_2 and k141_38_3) or (k141_38_1 and k141_38_2 and k141_38_3 and k141_38_5) | -
Kt3pp: Potassium transport out via proton antiport (periplasm) | H+ [periplasm] + Potassium [cytosol] → H+ [cytosol] + Potassium [periplasm] | several | - | k141_202_11 or k141_307_152 or k141_64_32 | -
Kt2pp: Potassium transport in via proton symport (periplasm) | H+ [periplasm] + Potassium [periplasm] → H+ [cytosol] + Potassium [cytosol] | several | - | k141_263_40 or k141_307_114 or k141_64_109 | -
NI2abcpp: Nickle (Ni+2) ABC transporter (periplasm) | ATP [cytosol] + H2O [cytosol] + Nickel [cytosol] → ADP [cytosol] + H+ [cytosol] + Nickel [periplasm] + Phosphate [cytosol] | several | 3.6.3.24 | k141_175_112 | -
NI2tpp: Nickel (+2) transport in via permease (no H+) | Nickel [periplasm] → Nickel [cytosol] | several | - | k141_64_131 | -
NI2uabcpp: Nickel transport via ABC system (uptake, periplasm) | ATP [cytosol] + H2O [cytosol] + Nickel [periplasm] → ADP [cytosol] + H+ [cytosol] + Nickel [cytosol] + Phosphate [cytosol] | several | 3.6.3.24 | k141_18_299 or k141_60_104 or k141_65_127 or k141_66_38 | -
ZN2abcpp: Zinc (Zn+2) ABC transporter, efflux (periplasm) | ATP [cytosol] + H2O [cytosol] + Zinc [cytosol] → ADP [cytosol] + H+ [cytosol] + Phosphate [cytosol] + Zinc [periplasm] | several | 3.6.3.5 | k141_175_112 | -
ZNabcpp: Zinc (Zn+2) transport via ABC system (periplasm) | ATP [cytosol] + H2O [cytosol] + Zinc [periplasm] → ADP [cytosol] + H+ [cytosol] + Phosphate [cytosol] + Zinc [cytosol] | several | 3.6.3.5 | k141_18_459 or k141_261_55 or (k141_141_10 and k141_18_459) | -

Genes: k141_280_33, k141_175_112, k141_246_40, k141_64_91, k141_66_38, k141_64_131, k141_101_147, k141_18_73, k141_307_57, k141_60_38, k141_285_107, k141_141_10, k141_190_47, k141_257_17, k141_175_84, k141_175_85, k141_65_38, k141_276_45, k141_307_58, k141_38_1, k141_38_2, k141_38_3, k141_38_5, k141_263_40, k141_307_114, k141_64_109, k141_202_11, k141_307_152, k141_64_32, k141_59_41, k141_175_142, k141_65_127, k141_263_38, k141_114_79, k141_18_459, k141_261_55, k141_176_31, k141_182_54, k141_221_7, k141_257_24, k141_18_64, k141_25_134, k141_62_24, k141_285_57, k141_18_299, k141_60_104, k141_307_106, k141_64_78, k141_175_129, k141_176_30, k141_176_32, k141_58_45, k141_15_9